Metabolic pathways - Acinetobacter lwoffii (part 2 of 7)
KEGG pathway alw01100
Organism: Acinetobacter lwoffii (Prokaryotes > Bacteria > other Gammaproteobacteria > Acinetobacter)
The steps and any description are KEGG's general ones. This genome's genes are matched to them by orthology.

Valine/isoleucine biosynthesis, pyruvate => valine / 2-oxobutanoate => isoleucine (module M00019, complete in this genome):
Step 5: 3-Methyl-2-oxobutanoic acid <=> L-Valine. L-Valine + 2-Oxoglutarate <=> 3-Methyl-2-oxobutanoic acid + L-Glutamate (R01214, EC 2.6.1.42). Catalysed by branched-chain amino acid aminotransferase: FOB21_12500.
Step 6: New starting compound: 2-Oxobutanoate <=> (S)-2-Aceto-2-hydroxybutanoate. Pyruvate + 2-Oxobutanoate <=> (S)-2-Aceto-2-hydroxybutanoate + CO2 (R08648, EC 2.2.1.6). Catalysed by acetolactate synthase I/II/III large subunit: FOB21_12335; acetolactate synthase I/III small subunit: ilvN.
Step 7: (S)-2-Aceto-2-hydroxybutanoate <=> (R)-3-Hydroxy-3-methyl-2-oxopentanoate (R05069, EC 1.1.1.86). Catalysed by ketol-acid reductoisomerase: ilvC.
Step 8: (R)-3-Hydroxy-3-methyl-2-oxopentanoate => (R)-2,3-Dihydroxy-3-methylpentanoate. (R)-2,3-Dihydroxy-3-methylpentanoate + NADP+ <=> (R)-3-Hydroxy-3-methyl-2-oxopentanoate + NADPH + H+ (R05068, EC 1.1.1.86). Catalysed by ketol-acid reductoisomerase: ilvC.
Step 9: (R)-2,3-Dihydroxy-3-methylpentanoate <=> (S)-3-Methyl-2-oxopentanoic acid. (R)-2,3-Dihydroxy-3-methylpentanoate <=> (S)-3-Methyl-2-oxopentanoic acid + H2O (R05070, EC 4.2.1.9). Catalysed by dihydroxy-acid dehydratase: ilvD.
Step 10: (S)-3-Methyl-2-oxopentanoic acid <=> L-Isoleucine. L-Isoleucine + 2-Oxoglutarate <=> (S)-3-Methyl-2-oxopentanoic acid + L-Glutamate (R02199, EC 2.6.1.42). Catalysed by branched-chain amino acid aminotransferase: FOB21_12500.

Heme biosynthesis, plants and bacteria, glutamate => heme (module M00121, complete in this genome):
Step 1: L-Glutamate <=> L-Glutamyl-tRNA(Glu). tRNA(Glu) + L-Glutamate + ATP <=> L-Glutamyl-tRNA(Glu) + Diphosphate + AMP (R05578, EC 6.1.1.17). Catalysed by glutamyl-tRNA synthetase: FOB21_08150.
Step 2: L-Glutamyl-tRNA(Glu) <=> (S)-4-Amino-5-oxopentanoate. L-Glutamyl-tRNA(Glu) + NADPH + H+ <=> (S)-4-Amino-5-oxopentanoate + tRNA(Glu) + NADP+ (R04109, EC 1.2.1.70). Catalysed by glutamyl-tRNA reductase: FOB21_05570.
Step 3: (S)-4-Amino-5-oxopentanoate <=> 5-Aminolevulinate. 5-Aminolevulinate <=> (S)-4-Amino-5-oxopentanoate (R02272, EC 5.4.3.8). Catalysed by glutamate-1-semialdehyde 2,1-aminomutase: hemL (FOB21_16135).
Step 4: 5-Aminolevulinate <=> Porphobilinogen. 2 5-Aminolevulinate <=> Porphobilinogen + 2 H2O (R00036, EC 4.2.1.24). Catalysed by porphobilinogen synthase: hemB (FOB21_13500).
Step 5: Porphobilinogen <=> Hydroxymethylbilane. 4 Porphobilinogen + H2O <=> Hydroxymethylbilane + 4 Ammonia (R00084, EC 2.5.1.61). Catalysed by hydroxymethylbilane synthase: hemC (FOB21_11180).
Step 6: Hydroxymethylbilane <=> Uroporphyrinogen III. Hydroxymethylbilane <=> Uroporphyrinogen III + H2O (R03165, EC 4.2.1.75). Catalysed by uroporphyrinogen-III synthase: FOB21_11185.
Step 7: Uroporphyrinogen III <=> Coproporphyrinogen III. Uroporphyrinogen III <=> Coproporphyrinogen III + 4 CO2 (R03197, EC 4.1.1.37). Catalysed by uroporphyrinogen decarboxylase: FOB21_14950.
Step 8: Coproporphyrinogen III <=> Protoporphyrinogen IX. Coproporphyrinogen III + Oxygen <=> Protoporphyrinogen IX + 2 CO2 + 2 H2O (R03220, EC 1.3.3.3). Catalysed by coproporphyrinogen III oxidase: hemF (FOB21_07695). Alternatively: Coproporphyrinogen III + 2 S-Adenosyl-L-methionine <=> Protoporphyrinogen IX + 2 CO2 + 2 L-Methionine + 2 5'-Deoxyadenosine (R06895, EC 1.3.98.3). Catalysed by oxygen-independent coproporphyrinogen III oxidase: hemN (FOB21_07690).
Step 9: Protoporphyrinogen IX <=> Protoporphyrin. Protoporphyrinogen IX + 3 Acceptor <=> Protoporphyrin + 3 Reduced acceptor (R12605, EC 1.3.99.-). Catalysed by protoporphyrinogen IX oxidase: FOB21_13305.
Step 10: Protoporphyrin <=> Heme. Protoporphyrin + Fe2+ <=> Heme + 2 H+ (R00310, EC 4.98.1.1). Catalysed by protoporphyrin/coproporphyrin ferrochelatase: FOB21_11545.

Lysine biosynthesis, succinyl-DAP pathway, aspartate => lysine (module M00016, complete in this genome):
Step 1: L-Aspartate <=> 4-Phospho-L-aspartate. ATP + L-Aspartate <=> ADP + 4-Phospho-L-aspartate (R00480, EC 2.7.2.4). Catalysed by aspartate kinase: FOB21_03995.
Step 2: 4-Phospho-L-aspartate <=> L-Aspartate 4-semialdehyde. L-Aspartate 4-semialdehyde + Orthophosphate + NADP+ <=> 4-Phospho-L-aspartate + NADPH + H+ (R02291, EC 1.2.1.11). Catalysed by aspartate-semialdehyde dehydrogenase: asd (FOB21_11910).
Step 3: L-Aspartate 4-semialdehyde <=> (2S,4S)-4-Hydroxy-2,3,4,5-tetrahydrodipicolinate. L-Aspartate 4-semialdehyde + Pyruvate <=> (2S,4S)-4-Hydroxy-2,3,4,5-tetrahydrodipicolinate + H2O (R10147, EC 4.3.3.7). Catalysed by 4-hydroxy-tetrahydrodipicolinate synthase: FOB21_10310.
Step 4: (2S,4S)-4-Hydroxy-2,3,4,5-tetrahydrodipicolinate <=> 2,3,4,5-Tetrahydrodipicolinate. 2,3,4,5-Tetrahydrodipicolinate + NAD+ + H2O <=> (2S,4S)-4-Hydroxy-2,3,4,5-tetrahydrodipicolinate + NADH + H+ (R04198, EC 1.17.1.8). Catalysed by 4-hydroxy-tetrahydrodipicolinate reductase: dapB (FOB21_09650). Alternatively: 2,3,4,5-Tetrahydrodipicolinate + NADP+ + H2O <=> (2S,4S)-4-Hydroxy-2,3,4,5-tetrahydrodipicolinate + NADPH + H+ (R04199, EC 1.17.1.8). Catalysed by 4-hydroxy-tetrahydrodipicolinate reductase: dapB.
Step 5: 2,3,4,5-Tetrahydrodipicolinate <=> N-Succinyl-2-L-amino-6-oxoheptanedioate. Succinyl-CoA + 2,3,4,5-Tetrahydrodipicolinate + H2O <=> CoA + N-Succinyl-2-L-amino-6-oxoheptanedioate (R04365, EC 2.3.1.117). Catalysed by 2,3,4,5-tetrahydropyridine-2,6-dicarboxylate N-succinyltransferase: dapD (FOB21_04860).
Step 6: N-Succinyl-2-L-amino-6-oxoheptanedioate <=> N-Succinyl-LL-2,6-diaminoheptanedioate. N-Succinyl-LL-2,6-diaminoheptanedioate + 2-Oxoglutarate <=> N-Succinyl-2-L-amino-6-oxoheptanedioate + L-Glutamate (R04475, EC 2.6.1.17). Catalysed by acetylornithine/N-succinyldiaminopimelate aminotransferase: FOB21_15510; N-succinyldiaminopimelate aminotransferase: dapC (FOB21_03865).
Step 7: N-Succinyl-LL-2,6-diaminoheptanedioate <=> LL-2,6-Diaminoheptanedioate. N-Succinyl-LL-2,6-diaminoheptanedioate + H2O <=> Succinate + LL-2,6-Diaminoheptanedioate (R02734, EC 3.5.1.18). Catalysed by succinyl-diaminopimelate desuccinylase: dapE (FOB21_06005).
Step 8: LL-2,6-Diaminoheptanedioate <=> meso-2,6-Diaminoheptanedioate (R02735, EC 5.1.1.7). Catalysed by diaminopimelate epimerase: dapF (FOB21_05225).
Step 9: meso-2,6-Diaminoheptanedioate <=> L-Lysine. meso-2,6-Diaminoheptanedioate <=> L-Lysine + CO2 (R00451, EC 4.1.1.20). Catalysed by diaminopimelate decarboxylase: lysA (FOB21_05230).

Pimeloyl-ACP biosynthesis, BioC-BioH pathway, malonyl-ACP => pimeloyl-ACP (module M00572, complete in this genome):
Step 1: Malonyl-[acyl-carrier protein] <=> Malonyl-[acp] methyl ester. S-Adenosyl-L-methionine + Malonyl-[acyl-carrier protein] <=> S-Adenosyl-L-homocysteine + Malonyl-[acp] methyl ester (R09543, EC 2.1.1.197). Catalysed by malonyl-CoA O-methyltransferase: bioC (FOB21_00320).
Step 2: Malonyl-[acp] methyl ester <=> 3-Ketoglutaryl-[acp] methyl ester. Malonyl-[acp] methyl ester + Malonyl-[acyl-carrier protein] <=> 3-Ketoglutaryl-[acp] methyl ester + CO2 + Acyl-carrier protein (R10115, EC 2.3.1.41). Catalysed by 3-oxoacyl-[acyl-carrier-protein] synthase I: FOB21_13310.
Step 3: 3-Ketoglutaryl-[acp] methyl ester <=> 3-Hydroxyglutaryl-[acp] methyl ester. 3-Ketoglutaryl-[acp] methyl ester + NADPH + H+ <=> 3-Hydroxyglutaryl-[acp] methyl ester + NADP+ (R10116, EC 1.1.1.100). Catalysed by 3-oxoacyl-[acyl-carrier protein] reductase: FOB21_02920, fabG, FOB21_14610.
Step 4: 3-Hydroxyglutaryl-[acp] methyl ester <=> Enoylglutaryl-[acp] methyl ester. 3-Hydroxyglutaryl-[acp] methyl ester <=> Enoylglutaryl-[acp] methyl ester + H2O (R10117, EC 4.2.1.59). Catalysed by 3-hydroxyacyl-[acyl-carrier-protein] dehydratase: fabZ.
Step 5: Enoylglutaryl-[acp] methyl ester <=> Glutaryl-[acp] methyl ester. Enoylglutaryl-[acp] methyl ester + NADPH + H+ <=> Glutaryl-[acp] methyl ester + NADP+ (R10118, EC 1.3.1.10). Catalysed by enoyl-[acyl-carrier protein] reductase I: FOB21_12250.
Step 6: Glutaryl-[acp] methyl ester <=> 3-Ketopimeloyl-[acp] methyl ester. Glutaryl-[acp] methyl ester + Malonyl-[acyl-carrier protein] <=> 3-Ketopimeloyl-[acp] methyl ester + CO2 + Acyl-carrier protein (R10119, EC 2.3.1.41). Catalysed by 3-oxoacyl-[acyl-carrier-protein] synthase I: FOB21_13310.
Step 7: 3-Ketopimeloyl-[acp] methyl ester <=> 3-Hydroxypimeloyl-[acp] methyl ester. 3-Ketopimeloyl-[acp] methyl ester + NADPH + H+ <=> 3-Hydroxypimeloyl-[acp] methyl ester + NADP+ (R10120, EC 1.1.1.100). Catalysed by 3-oxoacyl-[acyl-carrier protein] reductase: FOB21_02920, fabG, FOB21_14610.
Step 8: 3-Hydroxypimeloyl-[acp] methyl ester <=> Enoylpimeloyl-[acp] methyl ester. 3-Hydroxypimeloyl-[acp] methyl ester <=> Enoylpimeloyl-[acp] methyl ester + H2O (R10121, EC 4.2.1.59). Catalysed by 3-hydroxyacyl-[acyl-carrier-protein] dehydratase: fabZ.
Step 9: Enoylpimeloyl-[acp] methyl ester <=> Pimeloyl-[acyl-carrier protein] methyl ester. Enoylpimeloyl-[acp] methyl ester + NADPH + H+ <=> Pimeloyl-[acyl-carrier protein] methyl ester + NADP+ (R10122, EC 1.3.1.10). Catalysed by enoyl-[acyl-carrier protein] reductase I: FOB21_12250.
Step 10: Pimeloyl-[acyl-carrier protein] methyl ester <=> Pimeloyl-[acyl-carrier protein]. Pimeloyl-[acyl-carrier protein] methyl ester + H2O <=> Pimeloyl-[acyl-carrier protein] + Methanol (R09725, EC 3.1.1.85). Catalysed by pimeloyl-[acyl-carrier protein] methyl ester esterase: FOB21_00305.

Histidine biosynthesis, PRPP => histidine (module M00026, complete in this genome):
Step 1: 5-Phospho-alpha-D-ribose 1-diphosphate <=> 1-(5-Phospho-D-ribosyl)-ATP. 1-(5-Phospho-D-ribosyl)-ATP + Diphosphate <=> ATP + 5-Phospho-alpha-D-ribose 1-diphosphate (R01071, EC 2.4.2.17). Catalysed by ATP phosphoribosyltransferase: FOB21_12880; ATP phosphoribosyltransferase regulatory subunit: FOB21_03960.
Step 2: 1-(5-Phospho-D-ribosyl)-ATP <=> Phosphoribosyl-AMP. 1-(5-Phospho-D-ribosyl)-ATP + H2O <=> Phosphoribosyl-AMP + Diphosphate (R04035, EC 3.6.1.31). Catalysed by phosphoribosyl-AMP cyclohydrolase / phosphoribosyl-ATP pyrophosphohydrolase: FOB21_08185.
Step 3: Phosphoribosyl-AMP <=> 5-(5-Phospho-D-ribosylaminoformimino)-1-(5-phosphoribosyl)-imidazole-4-carboxamide. Phosphoribosyl-AMP + H2O <=> 5-(5-Phospho-D-ribosylaminoformimino)-1-(5-phosphoribosyl)-imidazole-4-carboxamide (R04037, EC 3.5.4.19). Catalysed by phosphoribosyl-AMP cyclohydrolase / phosphoribosyl-ATP pyrophosphohydrolase: FOB21_08185.
Step 4: 5-(5-Phospho-D-ribosylaminoformimino)-1-(5-phosphoribosyl)-imidazole-4-carboxamide <=> N-(5'-Phospho-D-1'-ribulosylformimino)-5-amino-1-(5''-phospho-D-ribosyl)-4-imidazolecarboxamide (R04640, EC 5.3.1.16). Catalysed by phosphoribosylformimino-5-aminoimidazole carboxamide ribotide isomerase: hisA (FOB21_11040).
Step 5: N-(5'-Phospho-D-1'-ribulosylformimino)-5-amino-1-(5''-phospho-D-ribosyl)-4-imidazolecarboxamide <=> D-erythro-1-(Imidazol-4-yl)glycerol 3-phosphate. N-(5'-Phospho-D-1'-ribulosylformimino)-5-amino-1-(5''-phospho-D-ribosyl)-4-imidazolecarboxamide + L-Glutamine <=> D-erythro-1-(Imidazol-4-yl)glycerol 3-phosphate + 1-(5'-Phosphoribosyl)-5-amino-4-imidazolecarboxamide + L-Glutamate (R04558, EC 4.3.2.10). Catalysed by imidazole glycerol-phosphate synthase subunit HisF: hisF (FOB21_11015); imidazole glycerol-phosphate synthase subunit HisH: hisH (FOB21_11055).
Step 6: D-erythro-1-(Imidazol-4-yl)glycerol 3-phosphate <=> 3-(Imidazol-4-yl)-2-oxopropyl phosphate. D-erythro-1-(Imidazol-4-yl)glycerol 3-phosphate <=> 3-(Imidazol-4-yl)-2-oxopropyl phosphate + H2O (R03457, EC 4.2.1.19). Catalysed by imidazoleglycerol-phosphate dehydratase: hisB (FOB21_11060).
Step 7: 3-(Imidazol-4-yl)-2-oxopropyl phosphate <=> L-Histidinol phosphate. L-Histidinol phosphate + 2-Oxoglutarate <=> 3-(Imidazol-4-yl)-2-oxopropyl phosphate + L-Glutamate (R03243, EC 2.6.1.9). Catalysed by histidinol-phosphate aminotransferase: FOB21_04060, FOB21_12890.
Step 8: L-Histidinol phosphate <=> L-Histidinol. Reaction R03013. No gene is listed for this step.
Step 9: L-Histidinol <=> L-Histidinal. L-Histidinol + NAD+ <=> L-Histidinal + NADH + H+ (R03012, EC 1.1.1.23). Catalysed by histidinol dehydrogenase: hisD (FOB21_12885).
Step 10: L-Histidinal <=> L-Histidine. L-Histidinal + H2O + NAD+ <=> L-Histidine + NADH + H+ (R01163, EC 1.1.1.23). Catalysed by histidinol dehydrogenase: hisD.

Gluconeogenesis, oxaloacetate => fructose-6P (module M00003, complete in this genome):
Step 1: Oxaloacetate <=> Phosphoenolpyruvate. GTP + Oxaloacetate <=> GDP + Phosphoenolpyruvate + CO2 (R00431, EC 4.1.1.32). Catalysed by phosphoenolpyruvate carboxykinase (GTP): FOB21_14560. Alternatively: ITP + Oxaloacetate <=> IDP + Phosphoenolpyruvate + CO2 (R00726, EC 4.1.1.32). Catalysed by phosphoenolpyruvate carboxykinase (GTP): FOB21_14560.
Step 2: Phosphoenolpyruvate <=> 2-Phospho-D-glycerate. 2-Phospho-D-glycerate <=> Phosphoenolpyruvate + H2O (R00658, EC 4.2.1.11). Catalysed by enolase 1/2/3: FOB21_02490.
Step 3: 2-Phospho-D-glycerate <=> 3-Phospho-D-glycerate (R01518, EC 5.4.2.12). Catalysed by 2,3-bisphosphoglycerate-independent phosphoglycerate mutase: FOB21_08470.
Step 4: 3-Phospho-D-glycerate <=> 3-Phospho-D-glyceroyl phosphate. ATP + 3-Phospho-D-glycerate <=> ADP + 3-Phospho-D-glyceroyl phosphate (R01512, EC 2.7.2.3). Catalysed by phosphoglycerate kinase: pgk (FOB21_16695).
Step 5: 3-Phospho-D-glyceroyl phosphate <=> D-Glyceraldehyde 3-phosphate. D-Glyceraldehyde 3-phosphate + Orthophosphate + NAD+ <=> 3-Phospho-D-glyceroyl phosphate + NADH + H+ (R01061, EC 1.2.1.12). Catalysed by glyceraldehyde 3-phosphate dehydrogenase (phosphorylating): FOB21_03985, FOB21_15340.
Step 6: D-Glyceraldehyde 3-phosphate <=> Glycerone phosphate (R01015, EC 5.3.1.1). Catalysed by triosephosphate isomerase (TIM): FOB21_08285.
Step 7: Glycerone phosphate + D-Glyceraldehyde 3-phosphate <=> D-Fructose 1,6-bisphosphate. D-Fructose 1,6-bisphosphate <=> Glycerone phosphate + D-Glyceraldehyde 3-phosphate (R01068, EC 4.1.2.13). Catalysed by fructose-bisphosphate aldolase, class II: FOB21_16705.
Step 8: D-Fructose 1,6-bisphosphate <=> D-Fructose 6-phosphate. D-Fructose 1,6-bisphosphate + H2O <=> D-Fructose 6-phosphate + Orthophosphate (R00762, EC 3.1.3.11). Catalysed by fructose-1,6-bisphosphatase I: FOB21_05015.

Deoxyribonucleotide biosynthesis, ADP/GDP/CDP/UDP => dATP/dGTP/dCTP/dUTP (module M00053, complete in this genome):
Step 1: ADP <=> dADP. dADP + Thioredoxin disulfide + H2O <=> Thioredoxin + ADP (R02017, EC 1.17.4.1). Catalysed by ribonucleoside-diphosphate reductase alpha chain: FOB21_06320; ribonucleoside-diphosphate reductase beta chain: FOB21_06325.
Step 2: dADP <=> dATP. ATP + dADP <=> ADP + dATP (R01137, EC 2.7.4.6). Catalysed by nucleoside-diphosphate kinase: FOB21_12385.
Step 3: New starting compound: GDP <=> dGDP. dGDP + Thioredoxin disulfide + H2O <=> GDP + Thioredoxin (R02019, EC 1.17.4.1). Catalysed by ribonucleoside-diphosphate reductase alpha chain: FOB21_06320; ribonucleoside-diphosphate reductase beta chain: FOB21_06325.
Step 4: dGDP <=> dGTP. ATP + dGDP <=> ADP + dGTP (R01857, EC 2.7.4.6). Catalysed by nucleoside-diphosphate kinase: FOB21_12385.
Step 5: New starting compound: CDP <=> dCDP. dCDP + Thioredoxin disulfide + H2O <=> Thioredoxin + CDP (R02024, EC 1.17.4.1). Catalysed by ribonucleoside-diphosphate reductase alpha chain: FOB21_06320; ribonucleoside-diphosphate reductase beta chain: FOB21_06325.
Step 6: dCDP <=> dCTP. ATP + dCDP <=> ADP + dCTP (R02326, EC 2.7.4.6). Catalysed by nucleoside-diphosphate kinase: FOB21_12385.
Step 7: New starting compound: UDP <=> dUDP. dUDP + Thioredoxin disulfide + H2O <=> Thioredoxin + UDP (R02018, EC 1.17.4.1). Catalysed by ribonucleoside-diphosphate reductase alpha chain: FOB21_06320; ribonucleoside-diphosphate reductase beta chain: FOB21_06325.
Step 8: dUDP <=> dUTP. ATP + dUDP <=> ADP + dUTP (R02331, EC 2.7.4.6). Catalysed by nucleoside-diphosphate kinase: FOB21_12385.

Benzoate degradation, benzoate => catechol / methylbenzoate => methylcatechol (module M00551, complete in this genome):
Step 1: Benzoate <=> (1R,6S)-1,6-Dihydroxycyclohexa-2,4-diene-1-carboxylate. Benzoate + NADH + H+ + Oxygen <=> (1R,6S)-1,6-Dihydroxycyclohexa-2,4-diene-1-carboxylate + NAD+ (R05621, EC 1.14.12.10). Catalysed by benzoate/toluate 1,2-dioxygenase subunit alpha: benA (FOB21_01925); benzoate/toluate 1,2-dioxygenase subunit beta: benB (FOB21_01930); benzoate/toluate 1,2-dioxygenase reductase component: FOB21_01935.
Step 2: (1R,6S)-1,6-Dihydroxycyclohexa-2,4-diene-1-carboxylate <=> Catechol. (1R,6S)-1,6-Dihydroxycyclohexa-2,4-diene-1-carboxylate + NAD+ <=> Catechol + NADH + CO2 + H+ (R00813, EC 1.3.1.25). Catalysed by dihydroxycyclohexadiene carboxylate dehydrogenase: FOB21_01940.
Step 3: New starting compound: Toluate <=> cis-1,2-Dihydroxy-4-methylcyclohexa-3,5-diene-1-carboxylate. Toluate + Oxygen + NADH + H+ <=> cis-1,2-Dihydroxy-4-methylcyclohexa-3,5-diene-1-carboxylate + NAD+ (R05290, EC 1.14.12.-). Catalysed by benzoate/toluate 1,2-dioxygenase subunit alpha: benA; benzoate/toluate 1,2-dioxygenase subunit beta: benB; benzoate/toluate 1,2-dioxygenase reductase component: FOB21_01935.
Step 4: cis-1,2-Dihydroxy-4-methylcyclohexa-3,5-diene-1-carboxylate <=> 4-Methylcatechol. cis-1,2-Dihydroxy-4-methylcyclohexa-3,5-diene-1-carboxylate + NAD+ <=> 4-Methylcatechol + CO2 + NADH + H+ (R05292, EC 1.3.1.67). Catalysed by dihydroxycyclohexadiene carboxylate dehydrogenase: FOB21_01940.
Step 5: New starting compound: o-Toluate <=> 1,2-Dihydroxy-6-methylcyclohexa-3,5-dienecarboxylate. o-Toluate + Oxygen + NADH + H+ <=> 1,2-Dihydroxy-6-methylcyclohexa-3,5-dienecarboxylate + NAD+ (R05428, EC 1.14.12.-). Catalysed by benzoate/toluate 1,2-dioxygenase subunit alpha: benA; benzoate/toluate 1,2-dioxygenase subunit beta: benB; benzoate/toluate 1,2-dioxygenase reductase component: FOB21_01935.
Step 6: 1,2-Dihydroxy-6-methylcyclohexa-3,5-dienecarboxylate <=> 2,3-Dihydroxytoluene. 1,2-Dihydroxy-6-methylcyclohexa-3,5-dienecarboxylate + NAD+ <=> 2,3-Dihydroxytoluene + NADH + CO2 + H+ (R05314, EC 1.3.1.68). Catalysed by dihydroxycyclohexadiene carboxylate dehydrogenase: FOB21_01940.
Step 7: New starting compound: m-Methylbenzoate <=> 1,6-Dihydroxy-5-methylcyclohexa-2,4-dienecarboxylate. m-Methylbenzoate + NADH + Oxygen + H+ <=> 1,6-Dihydroxy-5-methylcyclohexa-2,4-dienecarboxylate + NAD+ (R05665, EC 1.14.12.-). Catalysed by benzoate/toluate 1,2-dioxygenase subunit alpha: benA; benzoate/toluate 1,2-dioxygenase subunit beta: benB; benzoate/toluate 1,2-dioxygenase reductase component: FOB21_01935.
Step 8: 1,6-Dihydroxy-5-methylcyclohexa-2,4-dienecarboxylate <=> 2,3-Dihydroxytoluene. 1,6-Dihydroxy-5-methylcyclohexa-2,4-dienecarboxylate + NAD+ <=> 2,3-Dihydroxytoluene + CO2 + NADH + H+ (R05309, EC 1.3.1.-). Catalysed by dihydroxycyclohexadiene carboxylate dehydrogenase: FOB21_01940.

Siroheme biosynthesis, glutamyl-tRNA => siroheme (module M00846, complete in this genome):
Step 1: L-Glutamyl-tRNA(Glu) <=> (S)-4-Amino-5-oxopentanoate. Reaction R04109 (FOB21_05570), as in step 2 of module M00121.
Step 2: (S)-4-Amino-5-oxopentanoate <=> 5-Aminolevulinate. Reaction R02272 (hemL), as in step 3 of module M00121.
Step 3: 5-Aminolevulinate <=> Porphobilinogen. Reaction R00036 (hemB), as in step 4 of module M00121.
Step 4: Porphobilinogen <=> Hydroxymethylbilane. Reaction R00084 (hemC), as in step 5 of module M00121.
Step 5: Hydroxymethylbilane <=> Uroporphyrinogen III. Reaction R03165 (FOB21_11185), as in step 6 of module M00121.
Step 6: Uroporphyrinogen III <=> Precorrin 2. 2 S-Adenosyl-L-methionine + Uroporphyrinogen III <=> 2 S-Adenosyl-L-homocysteine + Precorrin 2 (R03194, EC 2.1.1.107). Catalysed by uroporphyrin-III C-methyltransferase / precorrin-2 dehydrogenase / sirohydrochlorin ferrochelatase: cobA (FOB21_05725).
Step 7: Precorrin 2 <=> Sirohydrochlorin. Precorrin 2 + NAD+ <=> Sirohydrochlorin + NADH + H+ (R03947, EC 1.3.1.76). Catalysed by uroporphyrin-III C-methyltransferase / precorrin-2 dehydrogenase / sirohydrochlorin ferrochelatase: cobA.
Step 8: Sirohydrochlorin <=> Siroheme. Siroheme + 2 H+ <=> Fe2+ + Sirohydrochlorin (R02864, EC 4.99.1.4). Catalysed by uroporphyrin-III C-methyltransferase / precorrin-2 dehydrogenase / sirohydrochlorin ferrochelatase: cobA.

PreQ1 biosynthesis, GTP => 7-Aminomethyl-7-deazaguanine (module M00988, complete in this genome):
Step 1: GTP <=> Formamidopyrimidine nucleoside triphosphate. Reaction R00428 (folE), as in step 1 of module M00126.
Step 2: Formamidopyrimidine nucleoside triphosphate <=> 2,5-Diaminopyrimidine nucleoside triphosphate. Reaction R05046 (folE), as in step 2 of module M00126.
Step 3: 2,5-Diaminopyrimidine nucleoside triphosphate <=> 2,5-Diamino-6-(5'-triphosphoryl-3',4'-trihydroxy-2'-oxopentyl)-amino-4-oxopyrimidine. Reaction R05048 (folE), as in step 3 of module M00126.
Step 4: 2,5-Diamino-6-(5'-triphosphoryl-3',4'-trihydroxy-2'-oxopentyl)-amino-4-oxopyrimidine <=> 7,8-Dihydroneopterin 3'-triphosphate. Reaction R04639 (folE), as in step 4 of module M00126.
Step 5: 7,8-Dihydroneopterin 3'-triphosphate <=> 6-Carboxy-5,6,7,8-tetrahydropterin. 7,8-Dihydroneopterin 3'-triphosphate + H2O <=> 6-Carboxy-5,6,7,8-tetrahydropterin + Acetaldehyde + Triphosphate (R09959, EC 4.1.2.50). Catalysed by 6-pyruvoyltetrahydropterin/6-carboxytetrahydropterin synthase: FOB21_03100.
Step 6: 6-Carboxy-5,6,7,8-tetrahydropterin <=> 7-Carboxy-7-carbaguanine. 6-Carboxy-5,6,7,8-tetrahydropterin <=> 7-Carboxy-7-carbaguanine + Ammonia (R10002, EC 4.3.99.3). Catalysed by 7-carboxy-7-deazaguanine synthase: queE (FOB21_04865).
Step 7: 7-Carboxy-7-carbaguanine <=> 7-Cyano-7-carbaguanine. 2 ATP + Ammonia + 7-Carboxy-7-carbaguanine <=> 2 AMP + 2 Diphosphate + 7-Cyano-7-carbaguanine (R09978, EC 6.3.4.20). Catalysed by 7-cyano-7-deazaguanine synthase: queC (FOB21_04870).
Step 8: 7-Cyano-7-carbaguanine <=> 7-Aminomethyl-7-carbaguanine. 7-Aminomethyl-7-carbaguanine + 2 NADP+ <=> 7-Cyano-7-carbaguanine + 2 NADPH + 2 H+ (R07605, EC 1.7.1.13). Catalysed by 7-cyano-7-deazaguanine reductase: queF (FOB21_04580).

Methylcitrate cycle (module M00982, complete in this genome):
Step 1: Oxaloacetate + Propanoyl-CoA <=> 2-Methylcitrate. 2-Methylcitrate + CoA <=> Propanoyl-CoA + Oxaloacetate + H2O (R00931, EC 2.3.3.5). Catalysed by 2-methylcitrate synthase: prpC.
Step 2: 2-Methylcitrate <=> 2-Methyl-trans-aconitate. 2-Methylcitrate <=> 2-Methyl-trans-aconitate + H2O (R11263, EC 4.2.1.117). Catalysed by 2-methylcitrate dehydratase (2-methyl-trans-aconitate forming): acnD (FOB21_06475).
Step 3: 2-Methyl-trans-aconitate <=> (Z)-But-2-ene-1,2,3-tricarboxylate (R11264, EC 5.3.3.-). Catalysed by 2-methylaconitate isomerase: prpF (FOB21_14110).
Step 4: (Z)-But-2-ene-1,2,3-tricarboxylate <=> (2S,3R)-3-Hydroxybutane-1,2,3-tricarboxylate. (2S,3R)-3-Hydroxybutane-1,2,3-tricarboxylate <=> (Z)-But-2-ene-1,2,3-tricarboxylate + H2O (R04425, EC 4.2.1.99). Catalysed by aconitate hydratase 2 / 2-methylisocitrate dehydratase: FOB21_02590.
Step 5: (2S,3R)-3-Hydroxybutane-1,2,3-tricarboxylate <=> Succinate. (2S,3R)-3-Hydroxybutane-1,2,3-tricarboxylate <=> Pyruvate + Succinate (R00409, EC 4.1.3.30). Catalysed by isocitrate/methylisocitrate lyase: FOB21_05390; methylisocitrate lyase: prpB (FOB21_01115).
Step 6: Succinate <=> Fumarate. Reaction R02164 (FOB21_14435, sdhB, sdhC, sdhD), as in step 8 of module M00009.
Step 7: Fumarate <=> (S)-Malate. Reaction R01082 (FOB21_12180, fumC), as in step 9 of module M00009.
Step 8: (S)-Malate <=> Oxaloacetate. Reaction R00342 (FOB21_07180), as in step 10 of module M00009.

Shikimate pathway, phosphoenolpyruvate + erythrose-4P => chorismate (module M00022, complete in this genome):
Step 1: Phosphoenolpyruvate + D-Erythrose 4-phosphate <=> 2-Dehydro-3-deoxy-D-arabino-heptonate 7-phosphate. Phosphoenolpyruvate + D-Erythrose 4-phosphate + H2O <=> 2-Dehydro-3-deoxy-D-arabino-heptonate 7-phosphate + Orthophosphate (R01826, EC 2.5.1.54). Catalysed by 3-deoxy-7-phosphoheptulonate synthase: FOB21_02090, FOB21_02220.
Step 2: 2-Dehydro-3-deoxy-D-arabino-heptonate 7-phosphate <=> 3-Dehydroquinate. 2-Dehydro-3-deoxy-D-arabino-heptonate 7-phosphate <=> 3-Dehydroquinate + Orthophosphate (R03083, EC 4.2.3.4). Catalysed by 3-dehydroquinate synthase: aroB (FOB21_08050).
Step 3: 3-Dehydroquinate <=> 3-Dehydroshikimate. 3-Dehydroquinate <=> 3-Dehydroshikimate + H2O (R03084, EC 4.2.1.10). Catalysed by 3-dehydroquinate dehydratase II: aroQ (FOB21_01195).
Step 4: 3-Dehydroshikimate <=> Shikimate. Shikimate + NADP+ <=> 3-Dehydroshikimate + NADPH + H+ (R02413, EC 1.1.1.25). Catalysed by shikimate dehydrogenase: aroE (FOB21_07705).
Step 5: Shikimate <=> Shikimate 3-phosphate. ATP + Shikimate <=> ADP + Shikimate 3-phosphate (R02412, EC 2.7.1.71). Catalysed by shikimate kinase: aroK (FOB21_08055).
Step 6: Shikimate 3-phosphate <=> 5-O-(1-Carboxyvinyl)-3-phosphoshikimate. Phosphoenolpyruvate + Shikimate 3-phosphate <=> Orthophosphate + 5-O-(1-Carboxyvinyl)-3-phosphoshikimate (R03460, EC 2.5.1.19). Catalysed by cyclohexadieny/prephenate dehydrogenase / 3-phosphoshikimate 1-carboxyvinyltransferase: FOB21_04055.
Step 7: 5-O-(1-Carboxyvinyl)-3-phosphoshikimate <=> Chorismate. 5-O-(1-Carboxyvinyl)-3-phosphoshikimate <=> Chorismate + Orthophosphate (R01714, EC 4.2.3.5). Catalysed by chorismate synthase: aroC (FOB21_02255).

UDP-MurNAc biosynthesis, Fru-6P => UDP-MurNAc (module M00995, complete in this genome):
Step 1: D-Fructose 6-phosphate <=> D-Glucosamine 6-phosphate. L-Glutamine + D-Fructose 6-phosphate <=> L-Glutamate + D-Glucosamine 6-phosphate (R00768, EC 2.6.1.16). Catalysed by glutamine---fructose-6-phosphate transaminase (isomerizing): glmS (FOB21_09395).
Step 2: D-Glucosamine 6-phosphate <=> alpha-D-Glucosamine 1-phosphate. alpha-D-Glucosamine 1-phosphate <=> D-Glucosamine 6-phosphate (R02060, EC 5.4.2.10). Catalysed by phosphoglucosamine mutase: glmM (FOB21_10675).
Step 3: alpha-D-Glucosamine 1-phosphate <=> N-Acetyl-alpha-D-glucosamine 1-phosphate. Acetyl-CoA + alpha-D-Glucosamine 1-phosphate <=> CoA + N-Acetyl-alpha-D-glucosamine 1-phosphate (R05332, EC 2.3.1.157). Catalysed by bifunctional UDP-N-acetylglucosamine pyrophosphorylase / glucosamine-1-phosphate N-acetyltransferase: glmU (FOB21_09390).
Step 4: N-Acetyl-alpha-D-glucosamine 1-phosphate <=> UDP-N-acetyl-alpha-D-glucosamine. UTP + N-Acetyl-alpha-D-glucosamine 1-phosphate <=> Diphosphate + UDP-N-acetyl-alpha-D-glucosamine (R00416, EC 2.7.7.23). Catalysed by bifunctional UDP-N-acetylglucosamine pyrophosphorylase / glucosamine-1-phosphate N-acetyltransferase: glmU.
Step 5: UDP-N-acetyl-alpha-D-glucosamine <=> UDP-N-acetyl-3-(1-carboxyvinyl)-D-glucosamine. Phosphoenolpyruvate + UDP-N-acetyl-alpha-D-glucosamine <=> UDP-N-acetyl-3-(1-carboxyvinyl)-D-glucosamine + Orthophosphate (R00660, EC 2.5.1.7). Catalysed by UDP-N-acetylglucosamine 1-carboxyvinyltransferase: murA (FOB21_12875).
Step 6: UDP-N-acetyl-3-(1-carboxyvinyl)-D-glucosamine <=> UDP-N-acetylmuramate. UDP-N-acetylmuramate + NAD+ <=> UDP-N-acetyl-3-(1-carboxyvinyl)-D-glucosamine + NADH + H+ (R03191, EC 1.3.1.98). Catalysed by UDP-N-acetylmuramate dehydrogenase: murB (FOB21_02880). Alternatively: UDP-N-acetylmuramate + NADP+ <=> UDP-N-acetyl-3-(1-carboxyvinyl)-D-glucosamine + NADPH + H+ (R03192, EC 1.3.1.98). Catalysed by UDP-N-acetylmuramate dehydrogenase: murB.

Tryptophan biosynthesis, chorismate => tryptophan (module M00023, complete in this genome):
Step 1: Chorismate <=> Anthranilate. Chorismate + Ammonia <=> Anthranilate + Pyruvate + H2O (R00985, EC 4.1.3.27). Catalysed by anthranilate synthase component I: FOB21_11235; anthranilate synthase component II: FOB21_15005. Alternatively: Chorismate + L-Glutamine <=> Anthranilate + Pyruvate + L-Glutamate (R00986, EC 4.1.3.27). Catalysed by anthranilate synthase component I: FOB21_11235; anthranilate synthase component II: FOB21_15005.
Step 2: Anthranilate <=> N-(5-Phospho-D-ribosyl)anthranilate. N-(5-Phospho-D-ribosyl)anthranilate + Diphosphate <=> Anthranilate + 5-Phospho-alpha-D-ribose 1-diphosphate (R01073, EC 2.4.2.18). Catalysed by anthranilate phosphoribosyltransferase: trpD (FOB21_15000).
Step 3: N-(5-Phospho-D-ribosyl)anthranilate <=> 1-(2-Carboxyphenylamino)-1-deoxy-D-ribulose 5-phosphate (R03509, EC 5.3.1.24). Catalysed by phosphoribosylanthranilate isomerase: FOB21_12645.
Step 4: 1-(2-Carboxyphenylamino)-1-deoxy-D-ribulose 5-phosphate <=> Indoleglycerol phosphate. 1-(2-Carboxyphenylamino)-1-deoxy-D-ribulose 5-phosphate <=> Indoleglycerol phosphate + CO2 + H2O (R03508, EC 4.1.1.48). Catalysed by indole-3-glycerol phosphate synthase: trpC (FOB21_14995).
Step 5: Indoleglycerol phosphate <=> L-Tryptophan. L-Serine + Indoleglycerol phosphate <=> L-Tryptophan + D-Glyceraldehyde 3-phosphate + H2O (R02722, EC 4.2.1.20). Catalysed by tryptophan synthase alpha chain: FOB21_06845; tryptophan synthase beta chain: trpB (FOB21_02380), trpB (FOB21_12650).

Glyoxylate cycle (module M00012, complete in this genome):
Step 1: Acetyl-CoA + Oxaloacetate <=> Citrate. Reaction R00351 (gltA, prpC), as in step 1 of module M00009.
Step 2: Citrate <=> cis-Aconitate. Reaction R01325 (FOB21_02590), as in step 2 of module M00009.
Step 3: cis-Aconitate <=> Isocitrate. Reaction R01900 (FOB21_02590), as in step 2 of module M00009.
Step 4: Isocitrate <=> Glyoxylate. Isocitrate <=> Succinate + Glyoxylate (R00479, EC 4.1.3.1). Catalysed by isocitrate/methylisocitrate lyase: FOB21_05390.
Step 5: Acetyl-CoA + Glyoxylate <=> (S)-Malate. (S)-Malate + CoA <=> Acetyl-CoA + H2O + Glyoxylate (R00472, EC 2.3.3.9). Catalysed by malate synthase: FOB21_03030.
Step 6: (S)-Malate <=> Oxaloacetate. Reaction R00342 (FOB21_07180), as in step 10 of module M00009.

Threonine biosynthesis, aspartate => homoserine => threonine (module M00018, complete in this genome):
Step 1: L-Aspartate <=> 4-Phospho-L-aspartate. Reaction R00480 (FOB21_03995), as in step 1 of module M00016.
Step 2: 4-Phospho-L-aspartate <=> L-Aspartate 4-semialdehyde. Reaction R02291 (asd), as in step 2 of module M00016.
Step 3: L-Aspartate 4-semialdehyde <=> L-Homoserine. L-Homoserine + NAD+ <=> L-Aspartate 4-semialdehyde + NADH + H+ (R01773, EC 1.1.1.3). Catalysed by homoserine dehydrogenase: FOB21_08435. Alternatively: L-Homoserine + NADP+ <=> L-Aspartate 4-semialdehyde + NADPH + H+ (R01775, EC 1.1.1.3). Catalysed by homoserine dehydrogenase: FOB21_08435.
Step 4: L-Homoserine <=> O-Phospho-L-homoserine. ATP + L-Homoserine <=> ADP + O-Phospho-L-homoserine (R01771, EC 2.7.1.39). Catalysed by phosphoserine / homoserine phosphotransferase: thrH (FOB21_14085); homoserine kinase type II: FOB21_11020.
Step 5: O-Phospho-L-homoserine <=> L-Threonine. O-Phospho-L-homoserine + H2O <=> L-Threonine + Orthophosphate (R01466, EC 4.2.3.1). Catalysed by threonine synthase: FOB21_08440.

Ornithine biosynthesis, glutamate => ornithine (module M00028, complete in this genome):
Step 1: L-Glutamate <=> N-Acetyl-L-glutamate. Acetyl-CoA + L-Glutamate <=> CoA + N-Acetyl-L-glutamate (R00259, EC 2.3.1.1). Catalysed by glutamate N-acetyltransferase / amino-acid N-acetyltransferase: argJ (FOB21_06805); amino-acid N-acetyltransferase: FOB21_10210.
Step 2: N-Acetyl-L-glutamate <=> N-Acetyl-L-glutamate 5-phosphate. ATP + N-Acetyl-L-glutamate <=> ADP + N-Acetyl-L-glutamate 5-phosphate (R02649, EC 2.7.2.8). Catalysed by acetylglutamate kinase: argB (FOB21_13420).
